YL27 (AGStecher/OMM12-Resource): folate transformations II
Organism: an organism or community that the file does not name
14 reactions and 5 genes.

- Homocysteine + 5-Methyltetrahydrofolate => L-Methionine + Tetrahydrofolate in the cytosol. 5-Methyltetrahydrofolate:L-homocysteine S-methyltransferase (EC 2.1.1.13), encoded by QQR10474_1.
- NAD + Tetrahydrofolate <=> H+ + NADH + Dihydrofolate in the cytosol. 5,6,7,8-Tetrahydrofolate:NAD+ oxidoreductase (EC 1.5.1.3, 1.5.1.4), encoded by QQR08281_1.
- NADP + Tetrahydrofolate <=> H+ + NADPH + Dihydrofolate in the cytosol. 5,6,7,8-Tetrahydrofolate:NADP+ oxidoreductase (EC 1.5.1.3, 1.5.1.4), encoded by QQR08281_1.
- NAD + Dihydrofolate <=> H+ + NADH + Folate in the cytosol. Dihydrofolate:NAD+ oxidoreductase (EC 1.5.1.3, 1.5.1.4), encoded by QQR08281_1.
- H+ + NADPH + Folate => NADP + Dihydrofolate in the cytosol. Dihydrofolate:NADP+ oxidoreductase (EC 1.5.1.3, 1.5.1.4), encoded by QQR08281_1.
- 2 H+ + 2 NADPH + Folate => 2 NADP + Tetrahydrofolate in the cytosol. 5,6,7,8-tetrahydrofolate:NADP+ oxidoreductase (EC 1.5.1.3, 1.5.1.4), encoded by QQR08281_1.
- H2O + Glycine + 5-10-Methylenetetrahydrofolate <=> L-Serine + Tetrahydrofolate in the cytosol. 5,10-Methylenetetrahydrofolate:glycine hydroxymethyltransferase (EC 2.1.2.1), encoded by QQR08360_1.
- L-Serine + H4MPT => H2O + Glycine + 5,10-Methylenetetrahydromethanopterin in the cytosol. 5,10-methylenetetrahydromethanopterin:glycine hydroxymethyltransferase (EC 2.1.2.1), encoded by QQR08360_1. Closed in the default model.
- 5-10-Methylenetetrahydrofolate + dUMP + FMNH2 <=> H+ + FMN + Tetrahydrofolate + dTMP in the cytosol. TMDSf (EC 2.1.1.45), encoded by QQR08280_1.
- 2 H+ + 2 NADH + Folate => 2 NAD + Tetrahydrofolate in the cytosol. 5,6,7,8-Tetrahydrofolate:NAD+ oxidoreductase (EC 1.5.1.3, 1.5.1.4), encoded by QQR08281_1.
- NADP + 5-10-Methylenetetrahydrofolate <=> NADPH + 5-10-Methenyltetrahydrofolate in the cytosol. 5,10-methylenetetrahydrofolate:NADP+ oxidoreductase (EC 1.5.1.5), encoded by QQR09359_1.
- H2O + 5-10-Methenyltetrahydrofolate <=> H+ + 10-Formyltetrahydrofolate in the cytosol. 5,10-Methenyltetrahydrofolate 5-hydrolase(decyclizing) (EC 3.5.4.9), encoded by QQR09359_1.
- 5-10-Methylenetetrahydrofolate + dUMP => Dihydrofolate + dTMP in the cytosol. 5,10-Methylenetetrahydrofolate:dUMP C-methyltransferase (EC 2.1.1.45), encoded by QQR08280_1.
- 5-Methyltetrahydropteroyltri-L-glutamate + Selenohomocysteine <=> Tetrahydropteroyltri-L-glutamate + Selenomethionine in the cytosol. 5-methyltetrahydropteroyltri-L-glutamate:L-selenohomocysteine Se-methyltransferase (EC 2.1.1.13), encoded by QQR10474_1.

Genes: QQR08281_1, QQR08360_1, QQR10474_1, QQR09359_1, QQR08280_1